lane122s000606_bin.3.o (franciscozorrilla/soil_auxo): Arginine and proline metabolism
Organism: an organism or community that the file does not name
20 reactions and 20 genes.
The model file names no subsystems; reactions are grouped by the subsystem or pathway that their identifiers have in BiGG, VMH, KEGG or MetaCyc, so a group may be only a fragment of its pathway.

- 4-Aminobutanal + H2O + NAD+ → 4-Aminobutanoate + 2 H+ + NADH in the cytosol. Aminobutyraldehyde dehydrogenase (EC 1.2.1.-, 1.2.1.19, 1.2.1.3), encoded by k141_374731_flag_1_multi_3_0000_len_3451_3 or k141_623928_flag_1_multi_1_0000_len_1692_2.
- N2-Acetyl-L-ornithine + H2O → Acetate + Ornithine in the cytosol. Acetylornithine deacetylase (EC 3.5.1.14, 3.5.1.16), encoded by k141_519633_flag_1_multi_3_0000_len_4674_4.
- Carbamoyl phosphate + Ornithine ⇌ L-Citrulline + H+ + Phosphate in the cytosol. Ornithine carbamoyltransferase (EC 2.1.3.3), encoded by k141_688719_flag_1_multi_2_0000_len_4182_2.
- L-Aspartate + ATP + L-Citrulline → AMP + N(omega)-(L-Arginino)succinate + H+ + Diphosphate in the cytosol. Argininosuccinate synthase (EC 6.3.4.5), encoded by k141_517668_flag_1_multi_2_0000_len_7325_2 or k141_658733_flag_1_multi_1_0000_len_3490_3.
- N(omega)-(L-Arginino)succinate ⇌ L-Arginine + Fumarate in the cytosol. Argininosuccinate lyase (EC 4.3.2.1), encoded by k141_658733_flag_1_multi_1_0000_len_3490_3.
- L-Arginine + H+ → Agmatine + CO2 in the cytosol. Arginine decarboxylase (EC 4.1.1.19), encoded by k141_657930_flag_1_multi_3_0000_len_3998_3.
- H+ + Ornithine → CO2 + Putrescine in the cytosol. Ornithine Decarboxylase (EC 4.1.1.17), encoded by k141_657930_flag_1_multi_3_0000_len_3998_3.
- 2-Oxoglutarate + Ornithine ⇌ L-Glutamate 5-semialdehyde + L-Glutamate in the cytosol. Ornithine transaminase (EC 2.6.1.13), encoded by k141_517668_flag_1_multi_2_0000_len_7325_5.
- Acetyl-CoA + L-Glutamate → N-Acetyl-L-glutamate + CoA + H+ in the cytosol. N-acetylglutamate synthase (EC 2.3.1.1), encoded by k141_517668_flag_1_multi_2_0000_len_7325_8.
- N-Acetyl-L-glutamate + ATP → N-Acetyl-L-glutamyl 5-phosphate + ADP in the cytosol. Acetylglutamate kinase (EC 2.7.2.8), encoded by k141_517668_flag_1_multi_2_0000_len_7325_6 or k141_517668_flag_1_multi_2_0000_len_7325_7.
- N-Acetyl-L-glutamate 5-semialdehyde + NADP+ + Phosphate ⇌ N-Acetyl-L-glutamyl 5-phosphate + H+ + NADPH in the cytosol. N-acetyl-g-glutamyl-phosphate reductase (EC 1.2.1.38), encoded by k141_517668_flag_1_multi_2_0000_len_7325_9.
- N2-Acetyl-L-ornithine + 2-Oxoglutarate ⇌ N-Acetyl-L-glutamate 5-semialdehyde + L-Glutamate in the cytosol. Acetylornithine transaminase (EC 2.6.1.11), encoded by k141_517668_flag_1_multi_2_0000_len_7325_5.
- N-Acetyl-L-glutamate 5-semialdehyde + H2O → Acetate + L-Glutamate 5-semialdehyde in the cytosol. N-acetylornithine deacetylase, encoded by k141_519633_flag_1_multi_3_0000_len_4674_4.
- ATP + L-Glutamate → ADP + L-Glutamate 5-phosphate in the cytosol. Glutamate 5-kinase (EC 2.7.2.11), encoded by k141_569116_flag_1_multi_2_0000_len_2090_2.
- L-Glutamate 5-phosphate + H+ + NADPH → L-Glutamate 5-semialdehyde + NADP+ + Phosphate in the cytosol. Glutamate-5-semialdehyde dehydrogenase (EC 1.2.1.41), encoded by k141_596075_flag_1_multi_3_0000_len_3393_6.
- L-Glutamate 5-phosphate + H+ + NADH → L-Glutamate 5-semialdehyde + NAD+ + Phosphate in the cytosol. Glutamate 5 semialdehyde dehydrogenase (EC 1.2.1.41), encoded by k141_596075_flag_1_multi_3_0000_len_3393_6.
- H2O + L-Prolinylglycine → Glycine + L-Proline in the cytosol. Aminopeptidase (pro-gly), encoded by k141_686223_flag_1_multi_2_0000_len_5384_2.
- 2 ATP + L-Glutamine + H2O + Bicarbonate → 2 ADP + Carbamoyl phosphate + L-Glutamate + 2 H+ + Phosphate in the cytosol. Carbamoyl-phosphate synthase (glutamine-hydrolysing) (EC 6.3.5.5), encoded by k141_608891_flag_1_multi_1_0000_len_4349_1 or k141_608891_flag_1_multi_1_0000_len_4349_2 or (k141_608891_flag_1_multi_1_0000_len_4349_1 and k141_608891_flag_1_multi_1_0000_len_4349_2).
- H2O + NAD+ + Succinic semialdehyde → 2 H+ + NADH + Succinate in the cytosol. Succinate-semialdehyde dehydrogenase (NAD) (EC 1.2.1.16, 1.2.1.24), encoded by k141_653029_flag_1_multi_2_0000_len_5924_4.
- H2O + NADP+ + Succinic semialdehyde → 2 H+ + NADPH + Succinate in the cytosol. Succinate-semialdehyde dehydrogenase (NADP) (EC 1.2.1.16, 1.2.1.79), encoded by k141_2678_flag_1_multi_3_0000_len_7629_7 or k141_282837_flag_1_multi_4_0000_len_7919_5 or k141_653029_flag_1_multi_2_0000_len_5924_4.